Lipopolysaccharide biosynthesis in Pseudomonas putida KT2440
Subsystem of model_ppu4 (SystemsBioinformatics/pub-data), a genome-scale metabolic model of Pseudomonas putida KT2440. It holds 3 reactions and 1 gene.

1. R09781 (KDO2-lipidA+Undecaprenylphosphatealpha-L-Ara4N<=>alpha-Kdo-(2->4)-alpha-Kdo-(2->6)-[4-P-L-Ara4N]-lipidA+di-trans,poly-cis-Undecaprenylphosphate)
   KDO2-lipid A + Undecaprenyl phosphate alpha-L-Ara4N <-> alpha-Kdo-(2->4)-alpha-Kdo-(2->6)-[4-P-L-Ara4N]-lipid A + di-trans,poly-cis-Undecaprenyl phosphate  (C 00001)
   Genes: PP_0033
   KEGG R09781

2. R09773 (Undecaprenylphosphatealpha-L-Ara4N+2,3,2'3'-Tetrakis(3-hydroxytetradecanoyl)-D-glucosaminyl-1,6-beta-D-glucosamine1,4'-bisphosphate<=>LipidIIA+di-trans,poly-cis-Undecaprenylphosphate)
   Undecaprenyl phosphate alpha-L-Ara4N + 2,3,2''3''-Tetrakis(3-hydroxytetradecanoyl)-D-glucosaminyl-1,6-beta-D-glucosamine 1,4''-bisphosphate <-> di-trans,poly-cis-Undecaprenyl phosphate + Lipid IIA  (C 00001)
   Genes: PP_0033
   KEGG R09773

3. R12207 (Undecaprenylphosphatealpha-L-Ara4N+LipidIVB<=>LipidIIB+di-trans,poly-cis-Undecaprenylphosphate)
   Undecaprenyl phosphate alpha-L-Ara4N + Lipid IVB <-> di-trans,poly-cis-Undecaprenyl phosphate + Lipid IIB  (C 00001)
   Genes: PP_0033
   KEGG R12207